# Phosphotransferase system (PTS) - Bartonella henselae BM1374163
KEGG pathway bhn02060
Organism: Bartonella henselae BM1374163 (Prokaryotes > Bacteria > Alphaproteobacteria > Bartonella)
Genes are placed on KEGG's reference pathway by orthology. The organism may not use every step.
Only part of this genome's gene assignments is listed here.
Class: Environmental Information Processing > Membrane transport

[Interactions and regulation (reference wiring, genes placed by orthology)]
* Nitrogen is linked to ptsN (relation type not given).

[Genes]
* ptsH (PRJBM_00059): phosphocarrier protein HPr [K02784]
* ptsN (PRJBM_00019): nitrogen PTS system EIIA component [K02806; EC 2.7.1.-]
* fruB (PRJBM_00147): multiphosphoryl transfer protein [K23993; EC 2.7.3.9, 2.7.1.202]
